# Galactose metabolism - Salmonella enterica subsp. enterica serovar Newport USMARC-S3124.1
KEGG pathway senn00052
Organism: Salmonella enterica subsp. enterica serovar Newport USMARC-S3124.1 (Prokaryotes > Bacteria > Enterobacteria > Salmonella)
Derived from the reference map by orthology, which does not show that the pathway is active here.
Class: Metabolism > Carbohydrate metabolism

[Galactose degradation, Leloir pathway, galactose => alpha-D-glucose-1P (module M00632, complete in this genome)]
Step 1: D-Galactose <=> alpha-D-Galactose (R10619, EC 5.1.3.3). Catalysed by aldose 1-epimerase: SN31241_17720.
Step 2: alpha-D-Galactose => alpha-D-Galactose 1-phosphate. ATP + alpha-D-Galactose <=> ADP + alpha-D-Galactose 1-phosphate (R01092, EC 2.7.1.6). Catalysed by galactokinase: SN31241_17730.
Step 3: alpha-D-Galactose 1-phosphate + UDP-glucose <=> UDP-alpha-D-galactose + D-Glucose 1-phosphate. UDP-glucose + alpha-D-Galactose 1-phosphate <=> D-Glucose 1-phosphate + UDP-alpha-D-galactose (R00955, EC 2.7.7.12). Catalysed by UDPglucose--hexose-1-phosphate uridylyltransferase: SN31241_17740.
Step 4: UDP-alpha-D-galactose <=> UDP-glucose. UDP-glucose <=> UDP-alpha-D-galactose (R00291, EC 5.1.3.2). Catalysed by UDP-glucose 4-epimerase: SN31241_17750.

[Galactonate degradation, De Ley-Doudoroff pathway, galactonate => glycerate-3P (module M00552, complete in this genome)]
Step 1: D-Galactonate => 2-Dehydro-3-deoxy-D-galactonate. D-Galactonate <=> 2-Dehydro-3-deoxy-D-galactonate + H2O (R03033, EC 4.2.1.6). Catalysed by galactonate dehydratase: SN31241_460.
Step 2: 2-Dehydro-3-deoxy-D-galactonate => 2-Dehydro-3-deoxy-6-phospho-D-galactonate. ATP + 2-Dehydro-3-deoxy-D-galactonate <=> ADP + 2-Dehydro-3-deoxy-6-phospho-D-galactonate (R03387, EC 2.7.1.58). Catalysed by 2-dehydro-3-deoxygalactonokinase: SN31241_440.
Step 3: 2-Dehydro-3-deoxy-6-phospho-D-galactonate => D-Glyceraldehyde 3-phosphate. 2-Dehydro-3-deoxy-6-phospho-D-galactonate <=> Pyruvate + D-Glyceraldehyde 3-phosphate (R01064, EC 4.1.2.21). Catalysed by 2-dehydro-3-deoxyphosphogalactonate aldolase: SN31241_450.
Step 4: D-Glyceraldehyde 3-phosphate => 3-Phospho-D-glyceroyl phosphate. D-Glyceraldehyde 3-phosphate + Orthophosphate + NAD+ <=> 3-Phospho-D-glyceroyl phosphate + NADH + H+ (R01061, EC 1.2.1.12). Catalysed by glyceraldehyde 3-phosphate dehydrogenase (phosphorylating): SN31241_23630.
Step 5: 3-Phospho-D-glyceroyl phosphate => 3-Phospho-D-glycerate. ATP + 3-Phospho-D-glycerate <=> ADP + 3-Phospho-D-glyceroyl phosphate (R01512, EC 2.7.2.3). Catalysed by phosphoglycerate kinase: SN31241_41850.

[Further reactions]
UDP-alpha-D-galactose <=> UDP-alpha-D-galactofuranose (R00505, EC 5.4.99.9). Catalysed by UDP-galactopyranose mutase: SN31241_17190.
D-Tagatose 6-phosphate <=> D-Tagatose 1,6-bisphosphate. D-Tagatose 6-phosphate + ATP <=> D-Tagatose 1,6-bisphosphate + ADP (R03236, EC 2.7.1.11). Catalysed by 6-phosphofructokinase 1: SN31241_46250; 6-phosphofructokinase 2: SN31241_24010.
D-Tagatose 1,6-bisphosphate <=> Glycerone phosphate + D-Glyceraldehyde 3-phosphate (R01069, EC 4.1.2.40). Catalysed by tagatose 1,6-diphosphate aldolase GatY/KbaY: SN31241_43810; D-tagatose-1,6-bisphosphate aldolase subunit GatZ/KbaZ: SN31241_43820.
D-Tagatose 6-phosphate <=> D-Tagatose 1,6-bisphosphate. CTP + D-Tagatose 6-phosphate <=> CDP + D-Tagatose 1,6-bisphosphate (R03237, EC 2.7.1.11). Catalysed by 6-phosphofructokinase 1: SN31241_46250; 6-phosphofructokinase 2: SN31241_24010.
D-Tagatose 6-phosphate <=> D-Tagatose 1,6-bisphosphate. UTP + D-Tagatose 6-phosphate <=> UDP + D-Tagatose 1,6-bisphosphate (R03238, EC 2.7.1.11). Catalysed by 6-phosphofructokinase 1: SN31241_46250; 6-phosphofructokinase 2: SN31241_24010.
D-Tagatose 6-phosphate <=> D-Tagatose 1,6-bisphosphate. ITP + D-Tagatose 6-phosphate <=> IDP + D-Tagatose 1,6-bisphosphate (R03239, EC 2.7.1.11). Catalysed by 6-phosphofructokinase 1: SN31241_46250; 6-phosphofructokinase 2: SN31241_24010.
Galactitol => Galactitol 1-phosphate. Galactitol + Protein N(pi)-phospho-L-histidine <=> Galactitol 1-phosphate + Protein histidine (R05570, EC 2.7.1.200). Catalysed by galactitol PTS system EIIA component: SN31241_26900, SN31241_43830, SN31241_920; galactitol PTS system EIIB component: SN31241_26870, SN31241_43840, SN31241_930; galactitol PTS system EIIC component: SN31241_26880, SN31241_43850, SN31241_960.
Galactitol 1-phosphate => D-Tagatose 6-phosphate. Galactitol 1-phosphate + NAD+ <=> D-Tagatose 6-phosphate + NADH + H+ (R05571, EC 1.1.1.251). Catalysed by galactitol-1-phosphate 5-dehydrogenase: SN31241_43860.
D-Galactose <=> D-Tagatose (R13545, EC 5.3.1.4). Catalysed by L-arabinose isomerase: SN31241_10830.
alpha-D-Glucose <=> alpha-D-Glucose 6-phosphate. ATP + alpha-D-Glucose <=> ADP + alpha-D-Glucose 6-phosphate (R01786, EC 2.7.1.2). Catalysed by glucokinase: SN31241_35130.
alpha-D-Galactosyl-(1->3)-1D-myo-inositol <=> D-Galactose + myo-Inositol. alpha-D-Galactosyl-(1->3)-1D-myo-inositol + H2O <=> myo-Inositol + D-Galactose (R01194, EC 3.2.1.22). Catalysed by alpha-galactosidase: SN31241_6170.
Raffinose => Sucrose. Raffinose + H2O <=> D-Galactose + Sucrose (R01103, EC 3.2.1.22). Catalysed by alpha-galactosidase: SN31241_6170.
Sucrose => D-Glucose + D-Fructose. Sucrose + H2O <=> D-Fructose + D-Glucose (R00801, EC 3.2.1.20). Catalysed by alpha-glucosidase: SN31241_14010.
Melibiose => D-Galactose + D-Glucose. Melibiose + H2O <=> D-Galactose + D-Glucose (R01101, EC 3.2.1.22). Catalysed by alpha-galactosidase: SN31241_6170.
Stachyose => D-Galactose + Raffinose. Stachyose + H2O <=> Raffinose + D-Galactose (R03634, EC 3.2.1.22). Catalysed by alpha-galactosidase: SN31241_6170.
D-Gal alpha 1->6D-Gal alpha 1->6D-Glucose => Melibiose + D-Galactose. D-Gal alpha 1->6D-Gal alpha 1->6D-Glucose + H2O <=> D-Galactose + Melibiose (R05549, EC 3.2.1.22). Catalysed by alpha-galactosidase: SN31241_6170.
D-Glucose 1-phosphate <=> UDP-glucose. UTP + D-Glucose 1-phosphate <=> Diphosphate + UDP-glucose (R00289, EC 2.7.7.9). Catalysed by UTP--glucose-1-phosphate uridylyltransferase: SN31241_28350, SN31241_32040.
D-Glucose 1-phosphate <=> alpha-D-Glucose 6-phosphate (R00959, EC 5.4.2.2). Catalysed by phosphoglucomutase: SN31241_16980.
3-beta-D-Galactosyl-sn-glycerol <=> Glycerol + D-Galactose. 3-beta-D-Galactosyl-sn-glycerol + H2O <=> D-Galactose + Glycerol (R01104, EC 3.2.1.22). Catalysed by alpha-galactosidase: SN31241_6170.
Epimelibiose <=> D-Mannose + D-Galactose. Epimelibiose + H2O <=> D-Mannose + D-Galactose (R01329, EC 3.2.1.22). Catalysed by alpha-galactosidase: SN31241_6170.
Melibiitol <=> D-Sorbitol + D-Galactose. Melibiitol + H2O <=> D-Sorbitol + D-Galactose (R02926, EC 3.2.1.22). Catalysed by alpha-galactosidase: SN31241_6170.

[Compounds on the reference map, across all species]
UDP-glucose; D-Glucose; UDP-alpha-D-galactose; D-Fructose 6-phosphate; Sucrose; D-Fructose; D-Glucose 1-phosphate; Glycerone phosphate; Glycerol; D-Glyceraldehyde 3-phosphate; D-Galactose; myo-Inositol; D-Mannose; Lactose; alpha-D-Glucose; alpha-D-Galactose 1-phosphate; Raffinose; D-Glyceraldehyde; alpha-D-Glucose 6-phosphate; D-Sorbitol; D-Tagatose; D-Galactonate; alpha-D-Galactose; D-Tagatose 6-phosphate; D-Galactose 6-phosphate; N-Acetyl-D-galactosamine; 2-Dehydro-3-deoxy-D-galactonate; alpha-D-Galactosyl-(1->3)-1D-myo-inositol; 2-Dehydro-3-deoxy-6-phospho-D-galactonate; Stachyose; Galactitol; D-Galactosamine; D-Galactono-1,5-lactone; D-Galactono-1,4-lactone; UDP-alpha-D-galactofuranose; D-Tagatose 1,6-bisphosphate; Lactose 6'-phosphate; Melibiitol; Epimelibiose; 3-beta-D-Galactosyl-sn-glycerol; Melibiose; D-Gal alpha 1->6D-Gal alpha 1->6D-Glucose; Galactan; Galactitol 1-phosphate; N-Acetyl-D-galactosamine 6-phosphate; D-Galactosamine 6-phosphate

[Modules complete in this genome]
Galactonate degradation, De Ley-Doudoroff pathway, galactonate => glycerate-3P (M00552)
Galactose degradation, Leloir pathway, galactose => alpha-D-glucose-1P (M00632)
UDP-Gal biosynthesis, Gal => UDP-Gal (M00554)
UDP-Galf biosynthesis, UDP-Glc => UDP-Galf (M01004)

[Related pathways]
Glycolysis / Gluconeogenesis; Pentose phosphate pathway; Pentose and glucuronate interconversions; Fructose and mannose metabolism; Amino sugar and nucleotide sugar metabolism
